Arnold2014_WT_Cntl_Loopless_tpt2 (HAHerrmann/FluxSamplingCol0Fum2): sucrose synthesis
Organism: Arabidopsis thaliana
4 reactions and 6 genes.

1. F6P kinase (F6PK2_c), EC 2.7.1.105
   ATP + Fructose 6-phosphate -> H+, proton + Fructose 2,6-bisphosphate + ADP  (cytosol)
   Genes: 4*(F2KP) Closed in the default model.

2. F26BP phosphorylase (F26BPPh_c), EC 3.1.3.46
   H2O, water + Fructose 2,6-bisphosphate -> Orthophosphate + Fructose 6-phosphate  (cytosol)
   Genes: 4*(F2KP) Closed in the default model.

3. S6P synthase (S6PS_c), EC 2.4.1.14
   Fructose 6-phosphate + UDP-Glucose -> Sucrose-6-phosphate + Uridine diphosphate  (cytosol)
   Genes: 2*(SPS1F) or 4*(SPS1F) Closed in the default model.

4. S6P phosphorylase (S6PPh_c), EC 3.1.3.24
   H2O, water + Sucrose-6-phosphate -> Orthophosphate + Sucrose  (cytosol)
   Genes: 2*(AT2G35840 or SPP2) Closed in the default model.